One subsystem of Model Exported from COBRA Toolbox (emilpaulitz/PCM), a genome-scale metabolic model of an organism or community that the file does not name: 5926 reactions and 125 genes (part 153 of 225).

4250. photosystem II, EC 1.10.3.9
   2 H2O, water [chloroplast] + 4 H+, proton [chloroplast] + 4 Photon [chloroplast] + 2 Plastoquinone-9 [chloroplast] + 0.00847227 prot_G00024 [chloroplast] + 0.00585607 prot_G00137 [chloroplast] + 0.00852701 prot_G00232 [chloroplast] + 0.0043989 prot_G00284 [chloroplast] + 0.00411388 prot_G00503 [chloroplast] + 0.00354605 prot_G00579 [chloroplast] + 0.0105973 prot_G00800 [chloroplast] + 0.00334461 prot_G00816 [chloroplast] + 0.00747528 prot_G01199 [chloroplast] + 0.0033811 prot_G01568 [chloroplast] + 0.0162694 prot_G01576 [chloroplast] + 0.0118793 prot_G01761 [chloroplast] + 0.014829 prot_G01779 [chloroplast] + 0.0144323 prot_P56761 [chloroplast] + 0.00342562 prot_P56779 [chloroplast] + 0.00150243 prot_P56781 [chloroplast] + 0.0025454 prot_P56782 [chloroplast] + 0.00239724 prot_P56790 [chloroplast] + 0.00163125 prot_P60129 [chloroplast] + 0.00139477 prot_P61839 [chloroplast] + 0.00161446 prot_P62095 [chloroplast] + 0.00152104 prot_P62100 [chloroplast] + 0.00138054 prot_P62109 [chloroplast] + 0.00172321 prot_P62113 [chloroplast] -> O2, oxygen [chloroplast] + 4 H+, proton [thylakoidLumen] + 2 Plastoquinol-9 [chloroplast]
   Genes: ATTanz_1_CG10430 and ATTanz_1_CG10730 and ATTanz_1_CG10940 and ATTanz_1_CG12230 and ATTanz_1_1G15490 and ATTanz_1_1G42390 and ATTanz_1_1G59910 and ATTanz_1_1G70640 and ATTanz_1_2G14190 and ATTanz_1_2G29960 and ATTanz_1_3G30260 and ATTanz_1_3G46540 and ATTanz_1_4G14150 and AtCg00070 and AtCg00080 and AtCg00220 and AtCg00270 and AtCg00300 and AtCg00550 and AtCg00560 and AtCg00570 and AtCg00580 and AtCg00690 and AtCg00700
   KEGG R09503; MetaNetX MNXR112923

4251. photosystem II, EC 1.10.3.9
   2 H2O, water [chloroplast] + 4 H+, proton [chloroplast] + 4 Photon [chloroplast] + 2 Plastoquinone-9 [chloroplast] + 0.00847227 prot_G00024 [chloroplast] + 0.00585607 prot_G00137 [chloroplast] + 0.00852701 prot_G00232 [chloroplast] + 0.0043989 prot_G00284 [chloroplast] + 0.00411388 prot_G00503 [chloroplast] + 0.00354605 prot_G00579 [chloroplast] + 0.0105973 prot_G00800 [chloroplast] + 0.00334461 prot_G00816 [chloroplast] + 0.00747528 prot_G01199 [chloroplast] + 0.0106965 prot_G01588 [chloroplast] + 0.0033811 prot_G01684 [chloroplast] + 0.0266649 prot_G01696 [chloroplast] + 0.0170967 prot_G01731 [chloroplast] + 0.0144323 prot_P56761 [chloroplast] + 0.00342562 prot_P56779 [chloroplast] + 0.00150243 prot_P56781 [chloroplast] + 0.0025454 prot_P56782 [chloroplast] + 0.00239724 prot_P56790 [chloroplast] + 0.00163125 prot_P60129 [chloroplast] + 0.00139477 prot_P61839 [chloroplast] + 0.00161446 prot_P62095 [chloroplast] + 0.00152104 prot_P62100 [chloroplast] + 0.00138054 prot_P62109 [chloroplast] + 0.00172321 prot_P62113 [chloroplast] -> O2, oxygen [chloroplast] + 4 H+, proton [thylakoidLumen] + 2 Plastoquinol-9 [chloroplast]
   Genes: ATTanz_1_CG10360 and ATTanz_1_CG10590 and ATTanz_1_CG11450 and ATTanz_1_CG11570 and ATTanz_1_1G15490 and ATTanz_1_1G42390 and ATTanz_1_1G59910 and ATTanz_1_1G70640 and ATTanz_1_2G14190 and ATTanz_1_2G29960 and ATTanz_1_3G30260 and ATTanz_1_3G46540 and ATTanz_1_4G14150 and AtCg00070 and AtCg00080 and AtCg00220 and AtCg00270 and AtCg00300 and AtCg00550 and AtCg00560 and AtCg00570 and AtCg00580 and AtCg00690 and AtCg00700
   KEGG R09503; MetaNetX MNXR112923

4252. photosystem II, EC 1.10.3.9
   2 H2O, water [chloroplast] + 4 H+, proton [chloroplast] + 4 Photon [chloroplast] + 2 Plastoquinone-9 [chloroplast] + 0.00847227 prot_G00024 [chloroplast] + 0.00585607 prot_G00137 [chloroplast] + 0.00852701 prot_G00232 [chloroplast] + 0.0043989 prot_G00284 [chloroplast] + 0.00411388 prot_G00503 [chloroplast] + 0.00354605 prot_G00579 [chloroplast] + 0.0105973 prot_G00800 [chloroplast] + 0.00334461 prot_G00816 [chloroplast] + 0.00747528 prot_G01199 [chloroplast] + 0.0106965 prot_G01588 [chloroplast] + 0.0033811 prot_G01684 [chloroplast] + 0.0266649 prot_G01698 [chloroplast] + 0.0170967 prot_G01731 [chloroplast] + 0.0144323 prot_P56761 [chloroplast] + 0.00342562 prot_P56779 [chloroplast] + 0.00150243 prot_P56781 [chloroplast] + 0.0025454 prot_P56782 [chloroplast] + 0.00239724 prot_P56790 [chloroplast] + 0.00163125 prot_P60129 [chloroplast] + 0.00139477 prot_P61839 [chloroplast] + 0.00161446 prot_P62095 [chloroplast] + 0.00152104 prot_P62100 [chloroplast] + 0.00138054 prot_P62109 [chloroplast] + 0.00172321 prot_P62113 [chloroplast] -> O2, oxygen [chloroplast] + 4 H+, proton [thylakoidLumen] + 2 Plastoquinol-9 [chloroplast]
   Genes: ATTanz_1_CG10360 and ATTanz_1_CG10540 and ATTanz_1_CG11450 and ATTanz_1_CG11570 and ATTanz_1_1G15490 and ATTanz_1_1G42390 and ATTanz_1_1G59910 and ATTanz_1_1G70640 and ATTanz_1_2G14190 and ATTanz_1_2G29960 and ATTanz_1_3G30260 and ATTanz_1_3G46540 and ATTanz_1_4G14150 and AtCg00070 and AtCg00080 and AtCg00220 and AtCg00270 and AtCg00300 and AtCg00550 and AtCg00560 and AtCg00570 and AtCg00580 and AtCg00690 and AtCg00700
   KEGG R09503; MetaNetX MNXR112923

4253. photosystem II, EC 1.10.3.9
   2 H2O, water [chloroplast] + 4 H+, proton [chloroplast] + 4 Photon [chloroplast] + 2 Plastoquinone-9 [chloroplast] + 0.00847227 prot_G00024 [chloroplast] + 0.00585607 prot_G00137 [chloroplast] + 0.00852701 prot_G00232 [chloroplast] + 0.0043989 prot_G00284 [chloroplast] + 0.00411388 prot_G00503 [chloroplast] + 0.00354605 prot_G00579 [chloroplast] + 0.0105973 prot_G00800 [chloroplast] + 0.00334461 prot_G00816 [chloroplast] + 0.00747528 prot_G01199 [chloroplast] + 0.0118793 prot_G01589 [chloroplast] + 0.0033811 prot_G01684 [chloroplast] + 0.0266649 prot_G01696 [chloroplast] + 0.0170967 prot_G01731 [chloroplast] + 0.0144323 prot_P56761 [chloroplast] + 0.00342562 prot_P56779 [chloroplast] + 0.00150243 prot_P56781 [chloroplast] + 0.0025454 prot_P56782 [chloroplast] + 0.00239724 prot_P56790 [chloroplast] + 0.00163125 prot_P60129 [chloroplast] + 0.00139477 prot_P61839 [chloroplast] + 0.00161446 prot_P62095 [chloroplast] + 0.00152104 prot_P62100 [chloroplast] + 0.00138054 prot_P62109 [chloroplast] + 0.00172321 prot_P62113 [chloroplast] -> O2, oxygen [chloroplast] + 4 H+, proton [thylakoidLumen] + 2 Plastoquinol-9 [chloroplast]
   Genes: ATTanz_1_CG10300 and ATTanz_1_CG10590 and ATTanz_1_CG11450 and ATTanz_1_CG11570 and ATTanz_1_1G15490 and ATTanz_1_1G42390 and ATTanz_1_1G59910 and ATTanz_1_1G70640 and ATTanz_1_2G14190 and ATTanz_1_2G29960 and ATTanz_1_3G30260 and ATTanz_1_3G46540 and ATTanz_1_4G14150 and AtCg00070 and AtCg00080 and AtCg00220 and AtCg00270 and AtCg00300 and AtCg00550 and AtCg00560 and AtCg00570 and AtCg00580 and AtCg00690 and AtCg00700
   KEGG R09503; MetaNetX MNXR112923

4254. photosystem II, EC 1.10.3.9
   2 H2O, water [chloroplast] + 4 H+, proton [chloroplast] + 4 Photon [chloroplast] + 2 Plastoquinone-9 [chloroplast] + 0.00847227 prot_G00024 [chloroplast] + 0.00585607 prot_G00137 [chloroplast] + 0.00852701 prot_G00232 [chloroplast] + 0.0043989 prot_G00284 [chloroplast] + 0.00411388 prot_G00503 [chloroplast] + 0.00354605 prot_G00579 [chloroplast] + 0.0105973 prot_G00800 [chloroplast] + 0.00334461 prot_G00816 [chloroplast] + 0.00747528 prot_G01199 [chloroplast] + 0.0106965 prot_G01588 [chloroplast] + 0.0266649 prot_G01619 [chloroplast] + 0.0033811 prot_G01684 [chloroplast] + 0.0170967 prot_G01731 [chloroplast] + 0.0144323 prot_P56761 [chloroplast] + 0.00342562 prot_P56779 [chloroplast] + 0.00150243 prot_P56781 [chloroplast] + 0.0025454 prot_P56782 [chloroplast] + 0.00239724 prot_P56790 [chloroplast] + 0.00163125 prot_P60129 [chloroplast] + 0.00139477 prot_P61839 [chloroplast] + 0.00161446 prot_P62095 [chloroplast] + 0.00152104 prot_P62100 [chloroplast] + 0.00138054 prot_P62109 [chloroplast] + 0.00172321 prot_P62113 [chloroplast] -> O2, oxygen [chloroplast] + 4 H+, proton [thylakoidLumen] + 2 Plastoquinol-9 [chloroplast]
   Genes: ATTanz_1_CG10360 and ATTanz_1_CG10500 and ATTanz_1_CG11450 and ATTanz_1_CG11570 and ATTanz_1_1G15490 and ATTanz_1_1G42390 and ATTanz_1_1G59910 and ATTanz_1_1G70640 and ATTanz_1_2G14190 and ATTanz_1_2G29960 and ATTanz_1_3G30260 and ATTanz_1_3G46540 and ATTanz_1_4G14150 and AtCg00070 and AtCg00080 and AtCg00220 and AtCg00270 and AtCg00300 and AtCg00550 and AtCg00560 and AtCg00570 and AtCg00580 and AtCg00690 and AtCg00700
   KEGG R09503; MetaNetX MNXR112923

4255. photosystem II, EC 1.10.3.9
   2 H2O, water [chloroplast] + 4 H+, proton [chloroplast] + 4 Photon [chloroplast] + 2 Plastoquinone-9 [chloroplast] + 0.00847227 prot_G00024 [chloroplast] + 0.00585607 prot_G00137 [chloroplast] + 0.00852701 prot_G00232 [chloroplast] + 0.0043989 prot_G00284 [chloroplast] + 0.00411388 prot_G00503 [chloroplast] + 0.00354605 prot_G00579 [chloroplast] + 0.0105973 prot_G00800 [chloroplast] + 0.00334461 prot_G00816 [chloroplast] + 0.00747528 prot_G01199 [chloroplast] + 0.0106965 prot_G01588 [chloroplast] + 0.0033811 prot_G01684 [chloroplast] + 0.0266649 prot_G01696 [chloroplast] + 0.0167511 prot_G01767 [chloroplast] + 0.0144323 prot_P56761 [chloroplast] + 0.00342562 prot_P56779 [chloroplast] + 0.00150243 prot_P56781 [chloroplast] + 0.0025454 prot_P56782 [chloroplast] + 0.00239724 prot_P56790 [chloroplast] + 0.00163125 prot_P60129 [chloroplast] + 0.00139477 prot_P61839 [chloroplast] + 0.00161446 prot_P62095 [chloroplast] + 0.00152104 prot_P62100 [chloroplast] + 0.00138054 prot_P62109 [chloroplast] + 0.00172321 prot_P62113 [chloroplast] -> O2, oxygen [chloroplast] + 4 H+, proton [thylakoidLumen] + 2 Plastoquinol-9 [chloroplast]
   Genes: ATTanz_1_CG10360 and ATTanz_1_CG10590 and ATTanz_1_CG11350 and ATTanz_1_CG11570 and ATTanz_1_1G15490 and ATTanz_1_1G42390 and ATTanz_1_1G59910 and ATTanz_1_1G70640 and ATTanz_1_2G14190 and ATTanz_1_2G29960 and ATTanz_1_3G30260 and ATTanz_1_3G46540 and ATTanz_1_4G14150 and AtCg00070 and AtCg00080 and AtCg00220 and AtCg00270 and AtCg00300 and AtCg00550 and AtCg00560 and AtCg00570 and AtCg00580 and AtCg00690 and AtCg00700
   KEGG R09503; MetaNetX MNXR112923

4256. photosystem II, EC 1.10.3.9
   2 H2O, water [chloroplast] + 4 H+, proton [chloroplast] + 4 Photon [chloroplast] + 2 Plastoquinone-9 [chloroplast] + 0.00847227 prot_G00024 [chloroplast] + 0.00585607 prot_G00137 [chloroplast] + 0.00852701 prot_G00232 [chloroplast] + 0.0043989 prot_G00284 [chloroplast] + 0.00411388 prot_G00503 [chloroplast] + 0.00354605 prot_G00579 [chloroplast] + 0.0105973 prot_G00800 [chloroplast] + 0.00334461 prot_G00816 [chloroplast] + 0.00747528 prot_G01199 [chloroplast] + 0.0106965 prot_G01588 [chloroplast] + 0.0266649 prot_G01696 [chloroplast] + 0.0033811 prot_G01722 [chloroplast] + 0.0170967 prot_G01731 [chloroplast] + 0.0144323 prot_P56761 [chloroplast] + 0.00342562 prot_P56779 [chloroplast] + 0.00150243 prot_P56781 [chloroplast] + 0.0025454 prot_P56782 [chloroplast] + 0.00239724 prot_P56790 [chloroplast] + 0.00163125 prot_P60129 [chloroplast] + 0.00139477 prot_P61839 [chloroplast] + 0.00161446 prot_P62095 [chloroplast] + 0.00152104 prot_P62100 [chloroplast] + 0.00138054 prot_P62109 [chloroplast] + 0.00172321 prot_P62113 [chloroplast] -> O2, oxygen [chloroplast] + 4 H+, proton [thylakoidLumen] + 2 Plastoquinol-9 [chloroplast]
   Genes: ATTanz_1_CG10360 and ATTanz_1_CG10590 and ATTanz_1_CG11450 and ATTanz_1_CG11460 and ATTanz_1_1G15490 and ATTanz_1_1G42390 and ATTanz_1_1G59910 and ATTanz_1_1G70640 and ATTanz_1_2G14190 and ATTanz_1_2G29960 and ATTanz_1_3G30260 and ATTanz_1_3G46540 and ATTanz_1_4G14150 and AtCg00070 and AtCg00080 and AtCg00220 and AtCg00270 and AtCg00300 and AtCg00550 and AtCg00560 and AtCg00570 and AtCg00580 and AtCg00690 and AtCg00700
   KEGG R09503; MetaNetX MNXR112923

4257. photosystem II, EC 1.10.3.9
   2 H2O, water [chloroplast] + 4 H+, proton [chloroplast] + 4 Photon [chloroplast] + 2 Plastoquinone-9 [chloroplast] + 0.00847227 prot_G00024 [chloroplast] + 0.00585607 prot_G00137 [chloroplast] + 0.00852701 prot_G00232 [chloroplast] + 0.0043989 prot_G00284 [chloroplast] + 0.00411388 prot_G00503 [chloroplast] + 0.00354605 prot_G00579 [chloroplast] + 0.00334461 prot_G00816 [chloroplast] + 0.00721216 prot_G01079 [chloroplast] + 0.0106338 prot_G01365 [chloroplast] + 0.0118793 prot_G01575 [chloroplast] + 0.0266649 prot_G01619 [chloroplast] + 0.0033811 prot_G01722 [chloroplast] + 0.0167511 prot_G01767 [chloroplast] + 0.0144323 prot_P56761 [chloroplast] + 0.00342562 prot_P56779 [chloroplast] + 0.00150243 prot_P56781 [chloroplast] + 0.0025454 prot_P56782 [chloroplast] + 0.00239724 prot_P56790 [chloroplast] + 0.00163125 prot_P60129 [chloroplast] + 0.00139477 prot_P61839 [chloroplast] + 0.00161446 prot_P62095 [chloroplast] + 0.00152104 prot_P62100 [chloroplast] + 0.00138054 prot_P62109 [chloroplast] + 0.00172321 prot_P62113 [chloroplast] -> O2, oxygen [chloroplast] + 4 H+, proton [thylakoidLumen] + 2 Plastoquinol-9 [chloroplast]
   Genes: ATTanz_1_CG10110 and ATTanz_1_CG10500 and ATTanz_1_CG11350 and ATTanz_1_CG11460 and ATTanz_1_1G15490 and ATTanz_1_1G42390 and ATTanz_1_1G59910 and ATTanz_1_1G70640 and ATTanz_1_2G14190 and ATTanz_1_2G29960 and ATTanz_1_3G30260 and ATTanz_1_4G28350 and ATTanz_1_5G66040 and AtCg00070 and AtCg00080 and AtCg00220 and AtCg00270 and AtCg00300 and AtCg00550 and AtCg00560 and AtCg00570 and AtCg00580 and AtCg00690 and AtCg00700
   KEGG R09503; MetaNetX MNXR112923

4258. photosystem II, EC 1.10.3.9
   2 H2O, water [chloroplast] + 4 H+, proton [chloroplast] + 4 Photon [chloroplast] + 2 Plastoquinone-9 [chloroplast] + 0.00847227 prot_G00024 [chloroplast] + 0.00585607 prot_G00137 [chloroplast] + 0.00852701 prot_G00232 [chloroplast] + 0.0043989 prot_G00284 [chloroplast] + 0.00411388 prot_G00503 [chloroplast] + 0.00354605 prot_G00579 [chloroplast] + 0.0105973 prot_G00800 [chloroplast] + 0.00334461 prot_G00816 [chloroplast] + 0.00747528 prot_G01199 [chloroplast] + 0.0118793 prot_G01589 [chloroplast] + 0.0033811 prot_G01684 [chloroplast] + 0.0266649 prot_G01698 [chloroplast] + 0.0170967 prot_G01731 [chloroplast] + 0.0144323 prot_P56761 [chloroplast] + 0.00342562 prot_P56779 [chloroplast] + 0.00150243 prot_P56781 [chloroplast] + 0.0025454 prot_P56782 [chloroplast] + 0.00239724 prot_P56790 [chloroplast] + 0.00163125 prot_P60129 [chloroplast] + 0.00139477 prot_P61839 [chloroplast] + 0.00161446 prot_P62095 [chloroplast] + 0.00152104 prot_P62100 [chloroplast] + 0.00138054 prot_P62109 [chloroplast] + 0.00172321 prot_P62113 [chloroplast] -> O2, oxygen [chloroplast] + 4 H+, proton [thylakoidLumen] + 2 Plastoquinol-9 [chloroplast]
   Genes: ATTanz_1_CG10300 and ATTanz_1_CG10540 and ATTanz_1_CG11450 and ATTanz_1_CG11570 and ATTanz_1_1G15490 and ATTanz_1_1G42390 and ATTanz_1_1G59910 and ATTanz_1_1G70640 and ATTanz_1_2G14190 and ATTanz_1_2G29960 and ATTanz_1_3G30260 and ATTanz_1_3G46540 and ATTanz_1_4G14150 and AtCg00070 and AtCg00080 and AtCg00220 and AtCg00270 and AtCg00300 and AtCg00550 and AtCg00560 and AtCg00570 and AtCg00580 and AtCg00690 and AtCg00700
   KEGG R09503; MetaNetX MNXR112923

4259. photosystem II, EC 1.10.3.9
   2 H2O, water [chloroplast] + 4 H+, proton [chloroplast] + 4 Photon [chloroplast] + 2 Plastoquinone-9 [chloroplast] + 0.00847227 prot_G00024 [chloroplast] + 0.00585607 prot_G00137 [chloroplast] + 0.00852701 prot_G00232 [chloroplast] + 0.0043989 prot_G00284 [chloroplast] + 0.00411388 prot_G00503 [chloroplast] + 0.00354605 prot_G00579 [chloroplast] + 0.0105973 prot_G00800 [chloroplast] + 0.00334461 prot_G00816 [chloroplast] + 0.00747528 prot_G01199 [chloroplast] + 0.0106965 prot_G01588 [chloroplast] + 0.0033811 prot_G01684 [chloroplast] + 0.0266649 prot_G01698 [chloroplast] + 0.0167511 prot_G01767 [chloroplast] + 0.0144323 prot_P56761 [chloroplast] + 0.00342562 prot_P56779 [chloroplast] + 0.00150243 prot_P56781 [chloroplast] + 0.0025454 prot_P56782 [chloroplast] + 0.00239724 prot_P56790 [chloroplast] + 0.00163125 prot_P60129 [chloroplast] + 0.00139477 prot_P61839 [chloroplast] + 0.00161446 prot_P62095 [chloroplast] + 0.00152104 prot_P62100 [chloroplast] + 0.00138054 prot_P62109 [chloroplast] + 0.00172321 prot_P62113 [chloroplast] -> O2, oxygen [chloroplast] + 4 H+, proton [thylakoidLumen] + 2 Plastoquinol-9 [chloroplast]
   Genes: ATTanz_1_CG10360 and ATTanz_1_CG10540 and ATTanz_1_CG11350 and ATTanz_1_CG11570 and ATTanz_1_1G15490 and ATTanz_1_1G42390 and ATTanz_1_1G59910 and ATTanz_1_1G70640 and ATTanz_1_2G14190 and ATTanz_1_2G29960 and ATTanz_1_3G30260 and ATTanz_1_3G46540 and ATTanz_1_4G14150 and AtCg00070 and AtCg00080 and AtCg00220 and AtCg00270 and AtCg00300 and AtCg00550 and AtCg00560 and AtCg00570 and AtCg00580 and AtCg00690 and AtCg00700
   KEGG R09503; MetaNetX MNXR112923

4260. photosystem II, EC 1.10.3.9
   2 H2O, water [chloroplast] + 4 H+, proton [chloroplast] + 4 Photon [chloroplast] + 2 Plastoquinone-9 [chloroplast] + 0.00847227 prot_G00024 [chloroplast] + 0.00585607 prot_G00137 [chloroplast] + 0.00852701 prot_G00232 [chloroplast] + 0.0043989 prot_G00284 [chloroplast] + 0.00411388 prot_G00503 [chloroplast] + 0.00354605 prot_G00579 [chloroplast] + 0.0105973 prot_G00800 [chloroplast] + 0.00334461 prot_G00816 [chloroplast] + 0.00747528 prot_G01199 [chloroplast] + 0.0118793 prot_G01589 [chloroplast] + 0.0266649 prot_G01619 [chloroplast] + 0.0033811 prot_G01684 [chloroplast] + 0.0170967 prot_G01731 [chloroplast] + 0.0144323 prot_P56761 [chloroplast] + 0.00342562 prot_P56779 [chloroplast] + 0.00150243 prot_P56781 [chloroplast] + 0.0025454 prot_P56782 [chloroplast] + 0.00239724 prot_P56790 [chloroplast] + 0.00163125 prot_P60129 [chloroplast] + 0.00139477 prot_P61839 [chloroplast] + 0.00161446 prot_P62095 [chloroplast] + 0.00152104 prot_P62100 [chloroplast] + 0.00138054 prot_P62109 [chloroplast] + 0.00172321 prot_P62113 [chloroplast] -> O2, oxygen [chloroplast] + 4 H+, proton [thylakoidLumen] + 2 Plastoquinol-9 [chloroplast]
   Genes: ATTanz_1_CG10300 and ATTanz_1_CG10500 and ATTanz_1_CG11450 and ATTanz_1_CG11570 and ATTanz_1_1G15490 and ATTanz_1_1G42390 and ATTanz_1_1G59910 and ATTanz_1_1G70640 and ATTanz_1_2G14190 and ATTanz_1_2G29960 and ATTanz_1_3G30260 and ATTanz_1_3G46540 and ATTanz_1_4G14150 and AtCg00070 and AtCg00080 and AtCg00220 and AtCg00270 and AtCg00300 and AtCg00550 and AtCg00560 and AtCg00570 and AtCg00580 and AtCg00690 and AtCg00700
   KEGG R09503; MetaNetX MNXR112923

4261. photosystem II, EC 1.10.3.9
   2 H2O, water [chloroplast] + 4 H+, proton [chloroplast] + 4 Photon [chloroplast] + 2 Plastoquinone-9 [chloroplast] + 0.00847227 prot_G00024 [chloroplast] + 0.00585607 prot_G00137 [chloroplast] + 0.00852701 prot_G00232 [chloroplast] + 0.0043989 prot_G00284 [chloroplast] + 0.00411388 prot_G00503 [chloroplast] + 0.00354605 prot_G00579 [chloroplast] + 0.0105973 prot_G00800 [chloroplast] + 0.00334461 prot_G00816 [chloroplast] + 0.00747528 prot_G01199 [chloroplast] + 0.0106965 prot_G01588 [chloroplast] + 0.0266649 prot_G01698 [chloroplast] + 0.0033811 prot_G01722 [chloroplast] + 0.0170967 prot_G01731 [chloroplast] + 0.0144323 prot_P56761 [chloroplast] + 0.00342562 prot_P56779 [chloroplast] + 0.00150243 prot_P56781 [chloroplast] + 0.0025454 prot_P56782 [chloroplast] + 0.00239724 prot_P56790 [chloroplast] + 0.00163125 prot_P60129 [chloroplast] + 0.00139477 prot_P61839 [chloroplast] + 0.00161446 prot_P62095 [chloroplast] + 0.00152104 prot_P62100 [chloroplast] + 0.00138054 prot_P62109 [chloroplast] + 0.00172321 prot_P62113 [chloroplast] -> O2, oxygen [chloroplast] + 4 H+, proton [thylakoidLumen] + 2 Plastoquinol-9 [chloroplast]
   Genes: ATTanz_1_CG10360 and ATTanz_1_CG10540 and ATTanz_1_CG11450 and ATTanz_1_CG11460 and ATTanz_1_1G15490 and ATTanz_1_1G42390 and ATTanz_1_1G59910 and ATTanz_1_1G70640 and ATTanz_1_2G14190 and ATTanz_1_2G29960 and ATTanz_1_3G30260 and ATTanz_1_3G46540 and ATTanz_1_4G14150 and AtCg00070 and AtCg00080 and AtCg00220 and AtCg00270 and AtCg00300 and AtCg00550 and AtCg00560 and AtCg00570 and AtCg00580 and AtCg00690 and AtCg00700
   KEGG R09503; MetaNetX MNXR112923

4262. photosystem II, EC 1.10.3.9
   2 H2O, water [chloroplast] + 4 H+, proton [chloroplast] + 4 Photon [chloroplast] + 2 Plastoquinone-9 [chloroplast] + 0.00847227 prot_G00024 [chloroplast] + 0.00585607 prot_G00137 [chloroplast] + 0.00852701 prot_G00232 [chloroplast] + 0.0043989 prot_G00284 [chloroplast] + 0.00411388 prot_G00503 [chloroplast] + 0.00354605 prot_G00579 [chloroplast] + 0.0105973 prot_G00800 [chloroplast] + 0.00334461 prot_G00816 [chloroplast] + 0.00747528 prot_G01199 [chloroplast] + 0.0106965 prot_G01588 [chloroplast] + 0.0033811 prot_G01684 [chloroplast] + 0.0170967 prot_G01731 [chloroplast] + 0.014829 prot_G01779 [chloroplast] + 0.0144323 prot_P56761 [chloroplast] + 0.00342562 prot_P56779 [chloroplast] + 0.00150243 prot_P56781 [chloroplast] + 0.0025454 prot_P56782 [chloroplast] + 0.00239724 prot_P56790 [chloroplast] + 0.00163125 prot_P60129 [chloroplast] + 0.00139477 prot_P61839 [chloroplast] + 0.00161446 prot_P62095 [chloroplast] + 0.00152104 prot_P62100 [chloroplast] + 0.00138054 prot_P62109 [chloroplast] + 0.00172321 prot_P62113 [chloroplast] -> O2, oxygen [chloroplast] + 4 H+, proton [thylakoidLumen] + 2 Plastoquinol-9 [chloroplast]
   Genes: ATTanz_1_CG10360 and ATTanz_1_CG10430 and ATTanz_1_CG11450 and ATTanz_1_CG11570 and ATTanz_1_1G15490 and ATTanz_1_1G42390 and ATTanz_1_1G59910 and ATTanz_1_1G70640 and ATTanz_1_2G14190 and ATTanz_1_2G29960 and ATTanz_1_3G30260 and ATTanz_1_3G46540 and ATTanz_1_4G14150 and AtCg00070 and AtCg00080 and AtCg00220 and AtCg00270 and AtCg00300 and AtCg00550 and AtCg00560 and AtCg00570 and AtCg00580 and AtCg00690 and AtCg00700
   KEGG R09503; MetaNetX MNXR112923

4263. photosystem II, EC 1.10.3.9
   2 H2O, water [chloroplast] + 4 H+, proton [chloroplast] + 4 Photon [chloroplast] + 2 Plastoquinone-9 [chloroplast] + 0.00847227 prot_G00024 [chloroplast] + 0.00585607 prot_G00137 [chloroplast] + 0.00852701 prot_G00232 [chloroplast] + 0.0043989 prot_G00284 [chloroplast] + 0.00411388 prot_G00503 [chloroplast] + 0.00354605 prot_G00579 [chloroplast] + 0.0105973 prot_G00800 [chloroplast] + 0.00334461 prot_G00816 [chloroplast] + 0.00747528 prot_G01199 [chloroplast] + 0.0118793 prot_G01589 [chloroplast] + 0.0033811 prot_G01684 [chloroplast] + 0.0266649 prot_G01696 [chloroplast] + 0.0167511 prot_G01767 [chloroplast] + 0.0144323 prot_P56761 [chloroplast] + 0.00342562 prot_P56779 [chloroplast] + 0.00150243 prot_P56781 [chloroplast] + 0.0025454 prot_P56782 [chloroplast] + 0.00239724 prot_P56790 [chloroplast] + 0.00163125 prot_P60129 [chloroplast] + 0.00139477 prot_P61839 [chloroplast] + 0.00161446 prot_P62095 [chloroplast] + 0.00152104 prot_P62100 [chloroplast] + 0.00138054 prot_P62109 [chloroplast] + 0.00172321 prot_P62113 [chloroplast] -> O2, oxygen [chloroplast] + 4 H+, proton [thylakoidLumen] + 2 Plastoquinol-9 [chloroplast]
   Genes: ATTanz_1_CG10300 and ATTanz_1_CG10590 and ATTanz_1_CG11350 and ATTanz_1_CG11570 and ATTanz_1_1G15490 and ATTanz_1_1G42390 and ATTanz_1_1G59910 and ATTanz_1_1G70640 and ATTanz_1_2G14190 and ATTanz_1_2G29960 and ATTanz_1_3G30260 and ATTanz_1_3G46540 and ATTanz_1_4G14150 and AtCg00070 and AtCg00080 and AtCg00220 and AtCg00270 and AtCg00300 and AtCg00550 and AtCg00560 and AtCg00570 and AtCg00580 and AtCg00690 and AtCg00700
   KEGG R09503; MetaNetX MNXR112923

4264. photosystem II, EC 1.10.3.9
   2 H2O, water [chloroplast] + 4 H+, proton [chloroplast] + 4 Photon [chloroplast] + 2 Plastoquinone-9 [chloroplast] + 0.00847227 prot_G00024 [chloroplast] + 0.00585607 prot_G00137 [chloroplast] + 0.00852701 prot_G00232 [chloroplast] + 0.0043989 prot_G00284 [chloroplast] + 0.00411388 prot_G00503 [chloroplast] + 0.00354605 prot_G00579 [chloroplast] + 0.0105973 prot_G00800 [chloroplast] + 0.00334461 prot_G00816 [chloroplast] + 0.00747528 prot_G01199 [chloroplast] + 0.0118793 prot_G01589 [chloroplast] + 0.0266649 prot_G01696 [chloroplast] + 0.0033811 prot_G01722 [chloroplast] + 0.0170967 prot_G01731 [chloroplast] + 0.0144323 prot_P56761 [chloroplast] + 0.00342562 prot_P56779 [chloroplast] + 0.00150243 prot_P56781 [chloroplast] + 0.0025454 prot_P56782 [chloroplast] + 0.00239724 prot_P56790 [chloroplast] + 0.00163125 prot_P60129 [chloroplast] + 0.00139477 prot_P61839 [chloroplast] + 0.00161446 prot_P62095 [chloroplast] + 0.00152104 prot_P62100 [chloroplast] + 0.00138054 prot_P62109 [chloroplast] + 0.00172321 prot_P62113 [chloroplast] -> O2, oxygen [chloroplast] + 4 H+, proton [thylakoidLumen] + 2 Plastoquinol-9 [chloroplast]
   Genes: ATTanz_1_CG10300 and ATTanz_1_CG10590 and ATTanz_1_CG11450 and ATTanz_1_CG11460 and ATTanz_1_1G15490 and ATTanz_1_1G42390 and ATTanz_1_1G59910 and ATTanz_1_1G70640 and ATTanz_1_2G14190 and ATTanz_1_2G29960 and ATTanz_1_3G30260 and ATTanz_1_3G46540 and ATTanz_1_4G14150 and AtCg00070 and AtCg00080 and AtCg00220 and AtCg00270 and AtCg00300 and AtCg00550 and AtCg00560 and AtCg00570 and AtCg00580 and AtCg00690 and AtCg00700
   KEGG R09503; MetaNetX MNXR112923

4265. photosystem II, EC 1.10.3.9
   2 H2O, water [chloroplast] + 4 H+, proton [chloroplast] + 4 Photon [chloroplast] + 2 Plastoquinone-9 [chloroplast] + 0.00847227 prot_G00024 [chloroplast] + 0.00585607 prot_G00137 [chloroplast] + 0.00852701 prot_G00232 [chloroplast] + 0.0043989 prot_G00284 [chloroplast] + 0.00411388 prot_G00503 [chloroplast] + 0.00354605 prot_G00579 [chloroplast] + 0.0105973 prot_G00800 [chloroplast] + 0.00334461 prot_G00816 [chloroplast] + 0.00747528 prot_G01199 [chloroplast] + 0.0033811 prot_G01684 [chloroplast] + 0.0266649 prot_G01696 [chloroplast] + 0.0118793 prot_G01706 [chloroplast] + 0.0170967 prot_G01731 [chloroplast] + 0.0144323 prot_P56761 [chloroplast] + 0.00342562 prot_P56779 [chloroplast] + 0.00150243 prot_P56781 [chloroplast] + 0.0025454 prot_P56782 [chloroplast] + 0.00239724 prot_P56790 [chloroplast] + 0.00163125 prot_P60129 [chloroplast] + 0.00139477 prot_P61839 [chloroplast] + 0.00161446 prot_P62095 [chloroplast] + 0.00152104 prot_P62100 [chloroplast] + 0.00138054 prot_P62109 [chloroplast] + 0.00172321 prot_P62113 [chloroplast] -> O2, oxygen [chloroplast] + 4 H+, proton [thylakoidLumen] + 2 Plastoquinol-9 [chloroplast]
   Genes: ATTanz_1_CG10190 and ATTanz_1_CG10590 and ATTanz_1_CG11450 and ATTanz_1_CG11570 and ATTanz_1_1G15490 and ATTanz_1_1G42390 and ATTanz_1_1G59910 and ATTanz_1_1G70640 and ATTanz_1_2G14190 and ATTanz_1_2G29960 and ATTanz_1_3G30260 and ATTanz_1_3G46540 and ATTanz_1_4G14150 and AtCg00070 and AtCg00080 and AtCg00220 and AtCg00270 and AtCg00300 and AtCg00550 and AtCg00560 and AtCg00570 and AtCg00580 and AtCg00690 and AtCg00700
   KEGG R09503; MetaNetX MNXR112923

4266. photosystem II, EC 1.10.3.9
   2 H2O, water [chloroplast] + 4 H+, proton [chloroplast] + 4 Photon [chloroplast] + 2 Plastoquinone-9 [chloroplast] + 0.00847227 prot_G00024 [chloroplast] + 0.00585607 prot_G00137 [chloroplast] + 0.00852701 prot_G00232 [chloroplast] + 0.0043989 prot_G00284 [chloroplast] + 0.00411388 prot_G00503 [chloroplast] + 0.00354605 prot_G00579 [chloroplast] + 0.0105973 prot_G00800 [chloroplast] + 0.00334461 prot_G00816 [chloroplast] + 0.00747528 prot_G01199 [chloroplast] + 0.0106965 prot_G01588 [chloroplast] + 0.0266649 prot_G01619 [chloroplast] + 0.0033811 prot_G01684 [chloroplast] + 0.0167511 prot_G01767 [chloroplast] + 0.0144323 prot_P56761 [chloroplast] + 0.00342562 prot_P56779 [chloroplast] + 0.00150243 prot_P56781 [chloroplast] + 0.0025454 prot_P56782 [chloroplast] + 0.00239724 prot_P56790 [chloroplast] + 0.00163125 prot_P60129 [chloroplast] + 0.00139477 prot_P61839 [chloroplast] + 0.00161446 prot_P62095 [chloroplast] + 0.00152104 prot_P62100 [chloroplast] + 0.00138054 prot_P62109 [chloroplast] + 0.00172321 prot_P62113 [chloroplast] -> O2, oxygen [chloroplast] + 4 H+, proton [thylakoidLumen] + 2 Plastoquinol-9 [chloroplast]
   Genes: ATTanz_1_CG10360 and ATTanz_1_CG10500 and ATTanz_1_CG11350 and ATTanz_1_CG11570 and ATTanz_1_1G15490 and ATTanz_1_1G42390 and ATTanz_1_1G59910 and ATTanz_1_1G70640 and ATTanz_1_2G14190 and ATTanz_1_2G29960 and ATTanz_1_3G30260 and ATTanz_1_3G46540 and ATTanz_1_4G14150 and AtCg00070 and AtCg00080 and AtCg00220 and AtCg00270 and AtCg00300 and AtCg00550 and AtCg00560 and AtCg00570 and AtCg00580 and AtCg00690 and AtCg00700
   KEGG R09503; MetaNetX MNXR112923

4267. photosystem II, EC 1.10.3.9
   2 H2O, water [chloroplast] + 4 H+, proton [chloroplast] + 4 Photon [chloroplast] + 2 Plastoquinone-9 [chloroplast] + 0.00847227 prot_G00024 [chloroplast] + 0.00585607 prot_G00137 [chloroplast] + 0.00852701 prot_G00232 [chloroplast] + 0.0043989 prot_G00284 [chloroplast] + 0.00411388 prot_G00503 [chloroplast] + 0.00354605 prot_G00579 [chloroplast] + 0.0105973 prot_G00800 [chloroplast] + 0.00334461 prot_G00816 [chloroplast] + 0.00747528 prot_G01199 [chloroplast] + 0.0106965 prot_G01588 [chloroplast] + 0.0170967 prot_G01673 [chloroplast] + 0.0033811 prot_G01684 [chloroplast] + 0.0266649 prot_G01696 [chloroplast] + 0.0144323 prot_P56761 [chloroplast] + 0.00342562 prot_P56779 [chloroplast] + 0.00150243 prot_P56781 [chloroplast] + 0.0025454 prot_P56782 [chloroplast] + 0.00239724 prot_P56790 [chloroplast] + 0.00163125 prot_P60129 [chloroplast] + 0.00139477 prot_P61839 [chloroplast] + 0.00161446 prot_P62095 [chloroplast] + 0.00152104 prot_P62100 [chloroplast] + 0.00138054 prot_P62109 [chloroplast] + 0.00172321 prot_P62113 [chloroplast] -> O2, oxygen [chloroplast] + 4 H+, proton [thylakoidLumen] + 2 Plastoquinol-9 [chloroplast]
   Genes: ATTanz_1_CG10360 and ATTanz_1_CG10590 and ATTanz_1_CG11250 and ATTanz_1_CG11570 and ATTanz_1_1G15490 and ATTanz_1_1G42390 and ATTanz_1_1G59910 and ATTanz_1_1G70640 and ATTanz_1_2G14190 and ATTanz_1_2G29960 and ATTanz_1_3G30260 and ATTanz_1_3G46540 and ATTanz_1_4G14150 and AtCg00070 and AtCg00080 and AtCg00220 and AtCg00270 and AtCg00300 and AtCg00550 and AtCg00560 and AtCg00570 and AtCg00580 and AtCg00690 and AtCg00700
   KEGG R09503; MetaNetX MNXR112923

4268. photosystem II, EC 1.10.3.9
   2 H2O, water [chloroplast] + 4 H+, proton [chloroplast] + 4 Photon [chloroplast] + 2 Plastoquinone-9 [chloroplast] + 0.00847227 prot_G00024 [chloroplast] + 0.00585607 prot_G00137 [chloroplast] + 0.00852701 prot_G00232 [chloroplast] + 0.0043989 prot_G00284 [chloroplast] + 0.00411388 prot_G00503 [chloroplast] + 0.00354605 prot_G00579 [chloroplast] + 0.00334461 prot_G00816 [chloroplast] + 0.00721216 prot_G01079 [chloroplast] + 0.0106338 prot_G01365 [chloroplast] + 0.0106965 prot_G01588 [chloroplast] + 0.0033811 prot_G01664 [chloroplast] + 0.0170967 prot_G01673 [chloroplast] + 0.0266649 prot_G01698 [chloroplast] + 0.0144323 prot_P56761 [chloroplast] + 0.00342562 prot_P56779 [chloroplast] + 0.00150243 prot_P56781 [chloroplast] + 0.0025454 prot_P56782 [chloroplast] + 0.00239724 prot_P56790 [chloroplast] + 0.00163125 prot_P60129 [chloroplast] + 0.00139477 prot_P61839 [chloroplast] + 0.00161446 prot_P62095 [chloroplast] + 0.00152104 prot_P62100 [chloroplast] + 0.00138054 prot_P62109 [chloroplast] + 0.00172321 prot_P62113 [chloroplast] -> O2, oxygen [chloroplast] + 4 H+, proton [thylakoidLumen] + 2 Plastoquinol-9 [chloroplast]
   Genes: ATTanz_1_CG10360 and ATTanz_1_CG10540 and ATTanz_1_CG11250 and ATTanz_1_CG11260 and ATTanz_1_1G15490 and ATTanz_1_1G42390 and ATTanz_1_1G59910 and ATTanz_1_1G70640 and ATTanz_1_2G14190 and ATTanz_1_2G29960 and ATTanz_1_3G30260 and ATTanz_1_4G28350 and ATTanz_1_5G66040 and AtCg00070 and AtCg00080 and AtCg00220 and AtCg00270 and AtCg00300 and AtCg00550 and AtCg00560 and AtCg00570 and AtCg00580 and AtCg00690 and AtCg00700
   KEGG R09503; MetaNetX MNXR112923

4269. photosystem II, EC 1.10.3.9
   2 H2O, water [chloroplast] + 4 H+, proton [chloroplast] + 4 Photon [chloroplast] + 2 Plastoquinone-9 [chloroplast] + 0.00847227 prot_G00024 [chloroplast] + 0.00585607 prot_G00137 [chloroplast] + 0.00852701 prot_G00232 [chloroplast] + 0.0043989 prot_G00284 [chloroplast] + 0.00411388 prot_G00503 [chloroplast] + 0.00354605 prot_G00579 [chloroplast] + 0.0105973 prot_G00800 [chloroplast] + 0.00334461 prot_G00816 [chloroplast] + 0.00747528 prot_G01199 [chloroplast] + 0.0106965 prot_G01588 [chloroplast] + 0.0266649 prot_G01619 [chloroplast] + 0.0033811 prot_G01722 [chloroplast] + 0.0170967 prot_G01731 [chloroplast] + 0.0144323 prot_P56761 [chloroplast] + 0.00342562 prot_P56779 [chloroplast] + 0.00150243 prot_P56781 [chloroplast] + 0.0025454 prot_P56782 [chloroplast] + 0.00239724 prot_P56790 [chloroplast] + 0.00163125 prot_P60129 [chloroplast] + 0.00139477 prot_P61839 [chloroplast] + 0.00161446 prot_P62095 [chloroplast] + 0.00152104 prot_P62100 [chloroplast] + 0.00138054 prot_P62109 [chloroplast] + 0.00172321 prot_P62113 [chloroplast] -> O2, oxygen [chloroplast] + 4 H+, proton [thylakoidLumen] + 2 Plastoquinol-9 [chloroplast]
   Genes: ATTanz_1_CG10360 and ATTanz_1_CG10500 and ATTanz_1_CG11450 and ATTanz_1_CG11460 and ATTanz_1_1G15490 and ATTanz_1_1G42390 and ATTanz_1_1G59910 and ATTanz_1_1G70640 and ATTanz_1_2G14190 and ATTanz_1_2G29960 and ATTanz_1_3G30260 and ATTanz_1_3G46540 and ATTanz_1_4G14150 and AtCg00070 and AtCg00080 and AtCg00220 and AtCg00270 and AtCg00300 and AtCg00550 and AtCg00560 and AtCg00570 and AtCg00580 and AtCg00690 and AtCg00700
   KEGG R09503; MetaNetX MNXR112923

4270. photosystem II, EC 1.10.3.9
   2 H2O, water [chloroplast] + 4 H+, proton [chloroplast] + 4 Photon [chloroplast] + 2 Plastoquinone-9 [chloroplast] + 0.00847227 prot_G00024 [chloroplast] + 0.00585607 prot_G00137 [chloroplast] + 0.00852701 prot_G00232 [chloroplast] + 0.0043989 prot_G00284 [chloroplast] + 0.00411388 prot_G00503 [chloroplast] + 0.00354605 prot_G00579 [chloroplast] + 0.0105973 prot_G00800 [chloroplast] + 0.00334461 prot_G00816 [chloroplast] + 0.00747528 prot_G01199 [chloroplast] + 0.0106965 prot_G01588 [chloroplast] + 0.0266649 prot_G01696 [chloroplast] + 0.0170967 prot_G01731 [chloroplast] + 0.0033811 prot_G01765 [chloroplast] + 0.0144323 prot_P56761 [chloroplast] + 0.00342562 prot_P56779 [chloroplast] + 0.00150243 prot_P56781 [chloroplast] + 0.0025454 prot_P56782 [chloroplast] + 0.00239724 prot_P56790 [chloroplast] + 0.00163125 prot_P60129 [chloroplast] + 0.00139477 prot_P61839 [chloroplast] + 0.00161446 prot_P62095 [chloroplast] + 0.00152104 prot_P62100 [chloroplast] + 0.00138054 prot_P62109 [chloroplast] + 0.00172321 prot_P62113 [chloroplast] -> O2, oxygen [chloroplast] + 4 H+, proton [thylakoidLumen] + 2 Plastoquinol-9 [chloroplast]
   Genes: ATTanz_1_CG10360 and ATTanz_1_CG10590 and ATTanz_1_CG11360 and ATTanz_1_CG11450 and ATTanz_1_1G15490 and ATTanz_1_1G42390 and ATTanz_1_1G59910 and ATTanz_1_1G70640 and ATTanz_1_2G14190 and ATTanz_1_2G29960 and ATTanz_1_3G30260 and ATTanz_1_3G46540 and ATTanz_1_4G14150 and AtCg00070 and AtCg00080 and AtCg00220 and AtCg00270 and AtCg00300 and AtCg00550 and AtCg00560 and AtCg00570 and AtCg00580 and AtCg00690 and AtCg00700
   KEGG R09503; MetaNetX MNXR112923

4271. photosystem II, EC 1.10.3.9
   2 H2O, water [chloroplast] + 4 H+, proton [chloroplast] + 4 Photon [chloroplast] + 2 Plastoquinone-9 [chloroplast] + 0.00847227 prot_G00024 [chloroplast] + 0.00585607 prot_G00137 [chloroplast] + 0.00852701 prot_G00232 [chloroplast] + 0.0043989 prot_G00284 [chloroplast] + 0.00411388 prot_G00503 [chloroplast] + 0.00354605 prot_G00579 [chloroplast] + 0.0105973 prot_G00800 [chloroplast] + 0.00334461 prot_G00816 [chloroplast] + 0.00747528 prot_G01199 [chloroplast] + 0.0106965 prot_G01588 [chloroplast] + 0.0266649 prot_G01696 [chloroplast] + 0.0033811 prot_G01722 [chloroplast] + 0.0167511 prot_G01767 [chloroplast] + 0.0144323 prot_P56761 [chloroplast] + 0.00342562 prot_P56779 [chloroplast] + 0.00150243 prot_P56781 [chloroplast] + 0.0025454 prot_P56782 [chloroplast] + 0.00239724 prot_P56790 [chloroplast] + 0.00163125 prot_P60129 [chloroplast] + 0.00139477 prot_P61839 [chloroplast] + 0.00161446 prot_P62095 [chloroplast] + 0.00152104 prot_P62100 [chloroplast] + 0.00138054 prot_P62109 [chloroplast] + 0.00172321 prot_P62113 [chloroplast] -> O2, oxygen [chloroplast] + 4 H+, proton [thylakoidLumen] + 2 Plastoquinol-9 [chloroplast]
   Genes: ATTanz_1_CG10360 and ATTanz_1_CG10590 and ATTanz_1_CG11350 and ATTanz_1_CG11460 and ATTanz_1_1G15490 and ATTanz_1_1G42390 and ATTanz_1_1G59910 and ATTanz_1_1G70640 and ATTanz_1_2G14190 and ATTanz_1_2G29960 and ATTanz_1_3G30260 and ATTanz_1_3G46540 and ATTanz_1_4G14150 and AtCg00070 and AtCg00080 and AtCg00220 and AtCg00270 and AtCg00300 and AtCg00550 and AtCg00560 and AtCg00570 and AtCg00580 and AtCg00690 and AtCg00700
   KEGG R09503; MetaNetX MNXR112923

4272. photosystem II, EC 1.10.3.9
   2 H2O, water [chloroplast] + 4 H+, proton [chloroplast] + 4 Photon [chloroplast] + 2 Plastoquinone-9 [chloroplast] + 0.00847227 prot_G00024 [chloroplast] + 0.00585607 prot_G00137 [chloroplast] + 0.00852701 prot_G00232 [chloroplast] + 0.0043989 prot_G00284 [chloroplast] + 0.00411388 prot_G00503 [chloroplast] + 0.00354605 prot_G00579 [chloroplast] + 0.0105973 prot_G00800 [chloroplast] + 0.00334461 prot_G00816 [chloroplast] + 0.00747528 prot_G01199 [chloroplast] + 0.0118793 prot_G01589 [chloroplast] + 0.0033811 prot_G01684 [chloroplast] + 0.0266649 prot_G01698 [chloroplast] + 0.0167511 prot_G01767 [chloroplast] + 0.0144323 prot_P56761 [chloroplast] + 0.00342562 prot_P56779 [chloroplast] + 0.00150243 prot_P56781 [chloroplast] + 0.0025454 prot_P56782 [chloroplast] + 0.00239724 prot_P56790 [chloroplast] + 0.00163125 prot_P60129 [chloroplast] + 0.00139477 prot_P61839 [chloroplast] + 0.00161446 prot_P62095 [chloroplast] + 0.00152104 prot_P62100 [chloroplast] + 0.00138054 prot_P62109 [chloroplast] + 0.00172321 prot_P62113 [chloroplast] -> O2, oxygen [chloroplast] + 4 H+, proton [thylakoidLumen] + 2 Plastoquinol-9 [chloroplast]
   Genes: ATTanz_1_CG10300 and ATTanz_1_CG10540 and ATTanz_1_CG11350 and ATTanz_1_CG11570 and ATTanz_1_1G15490 and ATTanz_1_1G42390 and ATTanz_1_1G59910 and ATTanz_1_1G70640 and ATTanz_1_2G14190 and ATTanz_1_2G29960 and ATTanz_1_3G30260 and ATTanz_1_3G46540 and ATTanz_1_4G14150 and AtCg00070 and AtCg00080 and AtCg00220 and AtCg00270 and AtCg00300 and AtCg00550 and AtCg00560 and AtCg00570 and AtCg00580 and AtCg00690 and AtCg00700
   KEGG R09503; MetaNetX MNXR112923

Subsystem: Lightreactions